Biosynthesis of secondary metabolites - Lacticaseibacillus paracasei N1115 (part 1 of 2)
KEGG pathway lpq01110
Organism: Lacticaseibacillus paracasei N1115 (Prokaryotes > Bacteria > Bacilli > Lacticaseibacillus)
Derived from the reference map by orthology, which does not show that the pathway is active here.
Class: Pathway map

Histidine biosynthesis, PRPP => histidine (module M00026, complete in this genome)
1) 5-Phospho-alpha-D-ribose 1-diphosphate <=> 1-(5-Phospho-D-ribosyl)-ATP. 1-(5-Phospho-D-ribosyl)-ATP + Diphosphate <=> ATP + 5-Phospho-alpha-D-ribose 1-diphosphate (R01071, EC 2.4.2.17). Catalysed by ATP phosphoribosyltransferase: AF91_06715; ATP phosphoribosyltransferase regulatory subunit: AF91_06710.
2) 1-(5-Phospho-D-ribosyl)-ATP <=> Phosphoribosyl-AMP. 1-(5-Phospho-D-ribosyl)-ATP + H2O <=> Phosphoribosyl-AMP + Diphosphate (R04035, EC 3.6.1.31). Catalysed by phosphoribosyl-ATP pyrophosphohydrolase: AF91_06750.
3) Phosphoribosyl-AMP <=> 5-(5-Phospho-D-ribosylaminoformimino)-1-(5-phosphoribosyl)-imidazole-4-carboxamide. Phosphoribosyl-AMP + H2O <=> 5-(5-Phospho-D-ribosylaminoformimino)-1-(5-phosphoribosyl)-imidazole-4-carboxamide (R04037, EC 3.5.4.19). Catalysed by phosphoribosyl-AMP cyclohydrolase: AF91_06745.
4) 5-(5-Phospho-D-ribosylaminoformimino)-1-(5-phosphoribosyl)-imidazole-4-carboxamide <=> N-(5'-Phospho-D-1'-ribulosylformimino)-5-amino-1-(5''-phospho-D-ribosyl)-4-imidazolecarboxamide (R04640, EC 5.3.1.16). Catalysed by phosphoribosylformimino-5-aminoimidazole carboxamide ribotide isomerase: AF91_06735.
5) N-(5'-Phospho-D-1'-ribulosylformimino)-5-amino-1-(5''-phospho-D-ribosyl)-4-imidazolecarboxamide <=> D-erythro-1-(Imidazol-4-yl)glycerol 3-phosphate. N-(5'-Phospho-D-1'-ribulosylformimino)-5-amino-1-(5''-phospho-D-ribosyl)-4-imidazolecarboxamide + L-Glutamine <=> D-erythro-1-(Imidazol-4-yl)glycerol 3-phosphate + 1-(5'-Phosphoribosyl)-5-amino-4-imidazolecarboxamide + L-Glutamate (R04558, EC 4.3.2.10). Catalysed by imidazole glycerol-phosphate synthase subunit HisF: AF91_06740; imidazole glycerol-phosphate synthase subunit HisH: hisH (AF91_06730).
6) D-erythro-1-(Imidazol-4-yl)glycerol 3-phosphate <=> 3-(Imidazol-4-yl)-2-oxopropyl phosphate. D-erythro-1-(Imidazol-4-yl)glycerol 3-phosphate <=> 3-(Imidazol-4-yl)-2-oxopropyl phosphate + H2O (R03457, EC 4.2.1.19). Catalysed by imidazoleglycerol-phosphate dehydratase: hisB (AF91_06725).
7) 3-(Imidazol-4-yl)-2-oxopropyl phosphate <=> L-Histidinol phosphate. L-Histidinol phosphate + 2-Oxoglutarate <=> 3-(Imidazol-4-yl)-2-oxopropyl phosphate + L-Glutamate (R03243, EC 2.6.1.9). Catalysed by histidinol-phosphate aminotransferase: AF91_06705, AF91_06755.
8) L-Histidinol phosphate <=> L-Histidinol. L-Histidinol phosphate + H2O <=> L-Histidinol + Orthophosphate (R03013, EC 3.1.3.15). Catalysed by histidinol-phosphatase (PHP family): AF91_07865.
9) L-Histidinol <=> L-Histidinal. L-Histidinol + NAD+ <=> L-Histidinal + NADH + H+ (R03012, EC 1.1.1.23). Catalysed by histidinol dehydrogenase: AF91_06720.
10) L-Histidinal <=> L-Histidine. L-Histidinal + H2O + NAD+ <=> L-Histidine + NADH + H+ (R01163, EC 1.1.1.23). Catalysed by histidinol dehydrogenase: AF91_06720.

Threonine biosynthesis, aspartate => homoserine => threonine (module M00018, complete in this genome)
1) L-Aspartate <=> 4-Phospho-L-aspartate. ATP + L-Aspartate <=> ADP + 4-Phospho-L-aspartate (R00480, EC 2.7.2.4). Catalysed by aspartate kinase: AF91_03000, AF91_14725.
2) 4-Phospho-L-aspartate <=> L-Aspartate 4-semialdehyde. L-Aspartate 4-semialdehyde + Orthophosphate + NADP+ <=> 4-Phospho-L-aspartate + NADPH + H+ (R02291, EC 1.2.1.11). Catalysed by aspartate-semialdehyde dehydrogenase: AF91_14735.
3) L-Aspartate 4-semialdehyde <=> L-Homoserine. L-Homoserine + NAD+ <=> L-Aspartate 4-semialdehyde + NADH + H+ (R01773, EC 1.1.1.3). Catalysed by homoserine dehydrogenase: AF91_03005. Alternatively: L-Homoserine + NADP+ <=> L-Aspartate 4-semialdehyde + NADPH + H+ (R01775, EC 1.1.1.3). Catalysed by homoserine dehydrogenase: AF91_03005.
4) L-Homoserine <=> O-Phospho-L-homoserine. ATP + L-Homoserine <=> ADP + O-Phospho-L-homoserine (R01771, EC 2.7.1.39). Catalysed by homoserine kinase: AF91_03015.
5) O-Phospho-L-homoserine <=> L-Threonine. O-Phospho-L-homoserine + H2O <=> L-Threonine + Orthophosphate (R01466, EC 4.2.3.1). Catalysed by threonine synthase: AF91_03010.

C10-C20 isoprenoid biosynthesis, bacteria (module M00364, complete in this genome)
1) Dimethylallyl diphosphate + Isopentenyl diphosphate <=> Geranyl diphosphate. Dimethylallyl diphosphate + Isopentenyl diphosphate <=> Diphosphate + Geranyl diphosphate (R01658, EC 2.5.1.1). Catalysed by geranylgeranyl diphosphate synthase, type II: AF91_05710.
2) Geranyl diphosphate + Isopentenyl diphosphate <=> trans,trans-Farnesyl diphosphate. Geranyl diphosphate + Isopentenyl diphosphate <=> Diphosphate + trans,trans-Farnesyl diphosphate (R02003, EC 2.5.1.10). Catalysed by geranylgeranyl diphosphate synthase, type II: AF91_05710.
3) trans,trans-Farnesyl diphosphate + Isopentenyl diphosphate <=> Geranylgeranyl diphosphate. trans,trans-Farnesyl diphosphate + Isopentenyl diphosphate <=> Diphosphate + Geranylgeranyl diphosphate (R02061, EC 2.5.1.29). Catalysed by geranylgeranyl diphosphate synthase, type II: AF91_05710.

Cysteine biosynthesis, serine => cysteine (module M00021, complete in this genome)
1) L-Serine <=> O-Acetyl-L-serine. L-Serine + Acetyl-CoA <=> O-Acetyl-L-serine + CoA (R00586, EC 2.3.1.30). Catalysed by serine O-acetyltransferase: AF91_01915; serine O-acetyltransferase: AF91_01630.
2) O-Acetyl-L-serine + Hydrogen sulfide <=> L-Cysteine. O-Acetyl-L-serine + Hydrogen sulfide <=> L-Cysteine + Acetate (R00897, EC 2.5.1.47). Catalysed by cysteine synthase: AF91_01635, AF91_01925.

Lysine biosynthesis, DAP aminotransferase pathway, aspartate => lysine (module M00527, partly present)
1) L-Aspartate <=> 4-Phospho-L-aspartate. Reaction R00480 (AF91_03000, AF91_14725), as in step 1 of module M00018.
2) 4-Phospho-L-aspartate <=> L-Aspartate 4-semialdehyde. Reaction R02291 (AF91_14735), as in step 2 of module M00018.
3) L-Aspartate 4-semialdehyde <=> (2S,4S)-4-Hydroxy-2,3,4,5-tetrahydrodipicolinate. L-Aspartate 4-semialdehyde + Pyruvate <=> (2S,4S)-4-Hydroxy-2,3,4,5-tetrahydrodipicolinate + H2O (R10147, EC 4.3.3.7). Catalysed by 4-hydroxy-tetrahydrodipicolinate synthase: AF91_14705.
4) (2S,4S)-4-Hydroxy-2,3,4,5-tetrahydrodipicolinate <=> 2,3,4,5-Tetrahydrodipicolinate. 2,3,4,5-Tetrahydrodipicolinate + NAD+ + H2O <=> (2S,4S)-4-Hydroxy-2,3,4,5-tetrahydrodipicolinate + NADH + H+ (R04198, EC 1.17.1.8). Catalysed by 4-hydroxy-tetrahydrodipicolinate reductase: AF91_14700. Alternatively: 2,3,4,5-Tetrahydrodipicolinate + NADP+ + H2O <=> (2S,4S)-4-Hydroxy-2,3,4,5-tetrahydrodipicolinate + NADPH + H+ (R04199, EC 1.17.1.8). Catalysed by 4-hydroxy-tetrahydrodipicolinate reductase: AF91_14700.
5) 2,3,4,5-Tetrahydrodipicolinate <=> LL-2,6-Diaminoheptanedioate. Reaction R07613. No gene is listed for this step.
6) LL-2,6-Diaminoheptanedioate <=> meso-2,6-Diaminoheptanedioate (R02735, EC 5.1.1.7). Catalysed by diaminopimelate epimerase: AF91_14730.
7) meso-2,6-Diaminoheptanedioate <=> L-Lysine. meso-2,6-Diaminoheptanedioate <=> L-Lysine + CO2 (R00451, EC 4.1.1.20). Catalysed by diaminopimelate decarboxylase: AF91_14720.

C5 isoprenoid biosynthesis, mevalonate pathway (module M00095, partly present)
1) Acetyl-CoA <=> Acetoacetyl-CoA. 2 Acetyl-CoA <=> CoA + Acetoacetyl-CoA (R00238, EC 2.3.1.9). Catalysed by acetyl-CoA C-acetyltransferase: AF91_04945.
2) Acetoacetyl-CoA + Acetyl-CoA <=> (S)-3-Hydroxy-3-methylglutaryl-CoA. (S)-3-Hydroxy-3-methylglutaryl-CoA + CoA <=> Acetyl-CoA + H2O + Acetoacetyl-CoA (R01978, EC 2.3.3.10). Catalysed by hydroxymethylglutaryl-CoA synthase: AF91_04955.
3) (S)-3-Hydroxy-3-methylglutaryl-CoA <=> (R)-Mevalonate. Reaction R02082. No gene is listed for this step.
4) (R)-Mevalonate <=> (R)-5-Phosphomevalonate. ATP + (R)-Mevalonate <=> ADP + (R)-5-Phosphomevalonate (R02245, EC 2.7.1.36). Catalysed by mevalonate kinase: AF91_06420.
5) (R)-5-Phosphomevalonate <=> (R)-5-Diphosphomevalonate. ATP + (R)-5-Phosphomevalonate <=> ADP + (R)-5-Diphosphomevalonate (R03245, EC 2.7.4.2). Catalysed by phosphomevalonate kinase: AF91_08430.
6) (R)-5-Diphosphomevalonate <=> Isopentenyl diphosphate. ATP + (R)-5-Diphosphomevalonate <=> ADP + Orthophosphate + Isopentenyl diphosphate + CO2 (R01121, EC 4.1.1.33). Catalysed by diphosphomevalonate decarboxylase: AF91_06415.
7) Isopentenyl diphosphate <=> Dimethylallyl diphosphate (R01123, EC 5.3.3.2). Catalysed by isopentenyl-diphosphate Delta-isomerase: AF91_06410.

Tryptophan biosynthesis, chorismate => tryptophan (module M00023, partly present)
1) Chorismate <=> Anthranilate. Reaction R00985 or R00986. No gene is listed for this step.
2) Anthranilate <=> N-(5-Phospho-D-ribosyl)anthranilate. N-(5-Phospho-D-ribosyl)anthranilate + Diphosphate <=> Anthranilate + 5-Phospho-alpha-D-ribose 1-diphosphate (R01073, EC 2.4.2.18). Catalysed by anthranilate phosphoribosyltransferase: AF91_14575.
3) N-(5-Phospho-D-ribosyl)anthranilate <=> 1-(2-Carboxyphenylamino)-1-deoxy-D-ribulose 5-phosphate (R03509, EC 5.3.1.24). Catalysed by phosphoribosylanthranilate isomerase: AF91_14555.
4) 1-(2-Carboxyphenylamino)-1-deoxy-D-ribulose 5-phosphate <=> Indoleglycerol phosphate. 1-(2-Carboxyphenylamino)-1-deoxy-D-ribulose 5-phosphate <=> Indoleglycerol phosphate + CO2 + H2O (R03508, EC 4.1.1.48). Catalysed by indole-3-glycerol phosphate synthase: AF91_14560.
5) Indoleglycerol phosphate <=> L-Tryptophan. L-Serine + Indoleglycerol phosphate <=> L-Tryptophan + D-Glyceraldehyde 3-phosphate + H2O (R02722, EC 4.2.1.20). Catalysed by tryptophan synthase alpha chain: AF91_14545; tryptophan synthase beta chain: AF91_14550.

Ornithine-ammonia cycle (module M00978, partly present)
1) Ammonia <=> L-Glutamine. ATP + L-Glutamate + Ammonia <=> ADP + Orthophosphate + L-Glutamine (R00253, EC 6.3.1.2). Catalysed by glutamine synthetase: AF91_01450, AF91_05625.
2) L-Glutamine <=> Carbamoyl phosphate. 2 ATP + L-Glutamine + HCO3- + H2O <=> 2 ADP + Orthophosphate + L-Glutamate + Carbamoyl phosphate (R00575, EC 6.3.5.5). Catalysed by carbamoyl-phosphate synthase large subunit: AF91_06625; carbamoyl-phosphate synthase small subunit: AF91_06620.
3) Carbamoyl phosphate <=> L-Citrulline. Reaction R01398. No gene is listed for this step.
4) L-Citrulline <=> N-(L-Arginino)succinate. ATP + L-Citrulline + L-Aspartate <=> AMP + Diphosphate + N-(L-Arginino)succinate (R01954, EC 6.3.4.5). Catalysed by argininosuccinate synthase: AF91_13760.
5) N-(L-Arginino)succinate <=> L-Arginine. N-(L-Arginino)succinate <=> Fumarate + L-Arginine (R01086, EC 4.3.2.1). Catalysed by argininosuccinate lyase: AF91_13765.
6) L-Arginine <=> CO2 + Ammonia. Reaction R13308. No gene is listed for this step.

Trehalose biosynthesis, D-glucose-1P => trehalose (module M00565, partly present)
1) D-Glucose 1-phosphate <=> ADP-glucose. ATP + D-Glucose 1-phosphate <=> Diphosphate + ADP-glucose (R00948, EC 2.7.7.27). Catalysed by glucose-1-phosphate adenylyltransferase: glgC (AF91_03595), AF91_03600.
2) ADP-glucose <=> Amylose. ADP-glucose + Amylose <=> ADP + Amylose (R02421, EC 2.4.1.21). Catalysed by starch synthase: AF91_03605.
3) Amylose <=> Starch (R02110, EC 2.4.1.18). Catalysed by 1,4-alpha-glucan branching enzyme: AF91_03590.
4) Starch <=> Maltodextrin. Reaction R11261. No gene is listed for this step.
5) Maltodextrin <=> 1-alpha-D-[(1->4)-alpha-D-Glucosyl](n-1)-alpha-D-glucopyranoside. Reaction R01824. No gene is listed for this step.
6) 1-alpha-D-[(1->4)-alpha-D-Glucosyl](n-1)-alpha-D-glucopyranoside <=> alpha,alpha-Trehalose. Reaction R11256. No gene is listed for this step.

Further reactions
- (S)-3-Hydroxy-3-methylglutaryl-CoA <=> (R)-Mevalonate. (R)-Mevalonate + CoA + 2 NAD+ <=> (S)-3-Hydroxy-3-methylglutaryl-CoA + 2 NADH + 2 H+ (R02081, EC 1.1.1.88). Catalysed by hydroxymethylglutaryl-CoA reductase: AF91_04950.
- Pyruvate <=> (S)-2-Acetolactate. (S)-2-Acetolactate + CO2 <=> 2 Pyruvate (R00226, EC 2.2.1.6). Catalysed by acetolactate synthase I/II/III large subunit: AF91_04680.
- 3-Methyl-2-oxobutanoic acid <=> L-Valine. L-Valine + 2-Oxoglutarate <=> 3-Methyl-2-oxobutanoic acid + L-Glutamate (R01214, EC 2.6.1.42). Catalysed by branched-chain amino acid aminotransferase: AF91_03585.
- 2-Oxobutanoate <=> (S)-2-Aceto-2-hydroxybutanoate. Pyruvate + 2-Oxobutanoate <=> (S)-2-Aceto-2-hydroxybutanoate + CO2 (R08648, EC 2.2.1.6). Catalysed by acetolactate synthase I/II/III large subunit: AF91_04680.
- (S)-3-Methyl-2-oxopentanoic acid <=> L-Isoleucine. L-Isoleucine + 2-Oxoglutarate <=> (S)-3-Methyl-2-oxopentanoic acid + L-Glutamate (R02199, EC 2.6.1.42). Catalysed by branched-chain amino acid aminotransferase: AF91_03585.
- Coproporphyrinogen III <=> Protoporphyrinogen IX. Coproporphyrinogen III + 2 S-Adenosyl-L-methionine <=> Protoporphyrinogen IX + 2 CO2 + 2 L-Methionine + 2 5'-Deoxyadenosine (R06895, EC 1.3.98.3). Catalysed by oxygen-independent coproporphyrinogen III oxidase: AF91_06055.
- Protoporphyrin <=> Heme. Protoporphyrin + Fe2+ <=> Heme + 2 H+ (R00310, EC 4.98.1.1). Catalysed by protoporphyrin/coproporphyrin ferrochelatase: AF91_03845.
- 2-Phosphoglycolate <=> Glycolate. 2-Phosphoglycolate + H2O <=> Glycolate + Orthophosphate (R01334, EC 3.1.3.18). Catalysed by phosphoglycolate phosphatase: AF91_10420.
- Glycolate + Oxygen <=> Glyoxylate + Hydrogen peroxide (R00475, EC 1.1.3.15). Catalysed by glycolate dehydrogenase FAD-linked subunit: AF91_11480.
- Glyoxylate + L-Glutamate <=> 2-Oxoglutarate + Glycine. Glycine + 2-Oxoglutarate <=> Glyoxylate + L-Glutamate (R00372, EC 2.6.1.-). Catalysed by 2-aminoadipate transaminase: AF91_13135.
- Glycine <=> L-Serine. 5,10-Methylenetetrahydrofolate + Glycine + H2O <=> Tetrahydrofolate + L-Serine (R00945, EC 2.1.2.1). Catalysed by glycine hydroxymethyltransferase: glyA (AF91_08095).
- Glycine <=> Ammonia. Glycine + Tetrahydrofolate + NAD+ <=> 5,10-Methylenetetrahydrofolate + Ammonia + CO2 + NADH + H+ (R01221, EC 1.4.1.27). Catalysed by dihydrolipoyl dehydrogenase: AF91_06655, AF91_07320.
- Riboflavin <=> FMN. ATP + Riboflavin <=> ADP + FMN (R00549, EC 2.7.1.26). Catalysed by riboflavin kinase / FMN adenylyltransferase: AF91_06050.
- FMN <=> FAD. ATP + FMN <=> Diphosphate + FAD (R00161, EC 2.7.7.2). Catalysed by riboflavin kinase / FMN adenylyltransferase: AF91_06050.
- 1,4-Dihydroxy-2-naphthoate + all-trans-Polyprenyl diphosphate <=> Demethylmenaquinol. all-trans-Polyprenyl diphosphate + 1,4-Dihydroxy-2-naphthoate <=> Demethylmenaquinol + Diphosphate + CO2 (R10757, EC 2.5.1.74). Catalysed by 1,4-dihydroxy-2-naphthoate polyprenyltransferase: AF91_02905, AF91_11385.
- D-Fructose 6-phosphate <=> D-Mannose 6-phosphate. D-Mannose 6-phosphate <=> D-Fructose 6-phosphate (R00772, EC 5.3.1.8). Catalysed by mannose-6-phosphate isomerase: AF91_00765.
- 2-C-Methyl-D-erythritol 4-phosphate <=> 4-(Cytidine 5'-diphospho)-2-C-methyl-D-erythritol. 2-C-Methyl-D-erythritol 4-phosphate + CTP <=> 4-(Cytidine 5'-diphospho)-2-C-methyl-D-erythritol + Diphosphate (R05633, EC 2.7.7.60). Catalysed by 2-C-methyl-D-erythritol 4-phosphate cytidylyltransferase: AF91_08405.
- 4-(Cytidine 5'-diphospho)-2-C-methyl-D-erythritol <=> 2-Phospho-4-(cytidine 5'-diphospho)-2-C-methyl-D-erythritol. 4-(Cytidine 5'-diphospho)-2-C-methyl-D-erythritol + ATP <=> 2-Phospho-4-(cytidine 5'-diphospho)-2-C-methyl-D-erythritol + ADP (R05634, EC 2.7.1.148). Catalysed by 4-diphosphocytidyl-2-C-methyl-D-erythritol kinase: ipk (AF91_12855).
- Anthraniloyl-CoA <=> 2-Methylquinolin-4-ol. Anthraniloyl-CoA + 2 Malonyl-CoA <=> 2-Methylquinolin-4-ol + 3 CO2 + 3 CoA (R12049, EC 2.3.1.-). Catalysed by acyl carrier protein: AF91_03170, AF91_05825.
- Indoleglycerol phosphate <=> Indole. Indoleglycerol phosphate <=> Indole + D-Glyceraldehyde 3-phosphate (R02340, EC 4.2.1.20). Catalysed by tryptophan synthase alpha chain: AF91_14545; tryptophan synthase beta chain: AF91_14550.
- L-Methionine <=> S-Adenosyl-L-methionine. Orthophosphate + Diphosphate + S-Adenosyl-L-methionine <=> ATP + L-Methionine + H2O (R00177, EC 2.5.1.6). Catalysed by S-adenosylmethionine synthetase: AF91_09785.
- 2-Dehydropantoate <=> (R)-Pantoate. (R)-Pantoate + NADP+ <=> 2-Dehydropantoate + NADPH + H+ (R02472, EC 1.1.1.169). Catalysed by 2-dehydropantoate 2-reductase: AF91_06675.
- dTDP-glucose <=> dTDP-4-oxo-6-deoxy-D-glucose. dTDP-glucose <=> dTDP-4-oxo-6-deoxy-D-glucose + H2O (R06513, EC 4.2.1.46). Catalysed by dTDP-glucose 4,6-dehydratase: AF91_03465.
- Chorismate <=> Prephenate (R01715, EC 5.4.99.5). Catalysed by chorismate mutase: AF91_08675.
- Phenylpyruvate <=> L-Phenylalanine. L-Phenylalanine + 2-Oxoglutarate <=> Phenylpyruvate + L-Glutamate (R00694, EC 2.6.1.9). Catalysed by histidinol-phosphate aminotransferase: AF91_06705, AF91_06755.
- L-Glutamate + L-Cysteine => gamma-L-Glutamyl-L-cysteine. ATP + L-Glutamate + L-Cysteine <=> ADP + Orthophosphate + gamma-L-Glutamyl-L-cysteine (R00894, EC 6.3.2.2). Catalysed by glutamate---cysteine ligase: AF91_07915.
- trans,trans-Farnesyl diphosphate <=> di-trans,poly-cis-Undecaprenyl diphosphate. trans,trans-Farnesyl diphosphate + 8 Isopentenyl diphosphate <=> di-trans,poly-cis-Undecaprenyl diphosphate + 8 Diphosphate (R06447, EC 2.5.1.31). Catalysed by undecaprenyl diphosphate synthase: AF91_05985.
- Acyl-carrier protein + Malonyl-CoA <=> Malonyl-[acyl-carrier protein]. Malonyl-CoA + Acyl-carrier protein <=> CoA + Malonyl-[acyl-carrier protein] (R01626, EC 2.3.1.39). Catalysed by [acyl-carrier-protein] S-malonyltransferase: AF91_03180.
- Acetyl-CoA <=> Malonyl-CoA. ATP + Acetyl-CoA + HCO3- <=> ADP + Orthophosphate + Malonyl-CoA (R00742, EC 6.4.1.2). Catalysed by acetyl-CoA carboxylase, biotin carboxylase subunit: AF91_03205; acetyl-CoA carboxylase carboxyl transferase subunit alpha: AF91_03215; acetyl-CoA carboxylase carboxyl transferase subunit beta: AF91_03210; acetyl-CoA carboxylase biotin carboxyl carrier protein: AF91_03195.
- cis-beta-D-Glucosyl-2-hydroxycinnamate <=> cis-2-Hydroxycinnamate. cis-beta-D-Glucosyl-2-hydroxycinnamate + H2O <=> cis-2-Hydroxycinnamate + D-Glucose (R04998, EC 3.2.1.21). Catalysed by beta-glucosidase: AF91_02535.
- Malonyl-CoA <=> Dodecanoyl-[acyl-carrier protein]. Malonyl-CoA + Acetyl-CoA <=> Dodecanoyl-[acyl-carrier protein] (R11671). Catalysed by 3-oxoacyl-[acyl-carrier protein] reductase: AF91_03185, AF91_03450, AF91_09320; [acyl-carrier-protein] S-malonyltransferase: AF91_03180.
- Oxaloacetate <=> Phosphoenolpyruvate. ATP + Oxaloacetate <=> ADP + Phosphoenolpyruvate + CO2 (R00341, EC 4.1.1.49). Catalysed by phosphoenolpyruvate carboxykinase (ATP): AF91_04780.
- Phosphoenolpyruvate + Glycerone <=> Pyruvate + Glycerone phosphate (R01012, EC 2.7.1.121). Catalysed by phosphoenolpyruvate---glycerone phosphotransferase subunit DhaK: AF91_01385.
- Pyruvate <=> Phosphoenolpyruvate. ATP + Pyruvate <=> ADP + Phosphoenolpyruvate (R00200, EC 2.7.1.40). Catalysed by pyruvate kinase: AF91_07060.
- Pyruvate <=> Acetyl-CoA. Pyruvate + CoA + NAD+ <=> Acetyl-CoA + CO2 + NADH + H+ (R00209, EC 1.2.1.104). Catalysed by pyruvate dehydrogenase E1 component subunit alpha: AF91_07335; pyruvate dehydrogenase E1 component subunit beta: AF91_07330; dihydrolipoyl dehydrogenase: AF91_06655, AF91_07320; pyruvate dehydrogenase E2 component (dihydrolipoyllysine-residue acetyltransferase): AF91_07325.
- L-Tyrosine <=> 3-(4-Hydroxyphenyl)pyruvate. L-Tyrosine + 2-Oxoglutarate <=> 3-(4-Hydroxyphenyl)pyruvate + L-Glutamate (R00734, EC 2.6.1.9). Catalysed by histidinol-phosphate aminotransferase: AF91_06705, AF91_06755.
- Dimethylallyl diphosphate <=> tRNA containing 6-isopentenyladenosine. Dimethylallyl diphosphate + tRNA adenine <=> Diphosphate + tRNA containing 6-isopentenyladenosine (R01122, EC 2.5.1.75). Catalysed by tRNA dimethylallyltransferase: AF91_05605.
- Menaquinone <=> Menaquinol. Menaquinone + H+ + NADH <=> Menaquinol + NAD+ (R02964, EC 1.6.5.2). Catalysed by NAD(P)H dehydrogenase (quinone): AF91_06135.
- Phylloquinol <=> Phylloquinone. Phylloquinone + NADH + H+ <=> Phylloquinol + NAD+ (R03816, EC 1.6.5.2). Catalysed by NAD(P)H dehydrogenase (quinone): AF91_06135.
- (S)-2-Acetolactate <=> (R)-Acetoin. (S)-2-Acetolactate <=> (R)-Acetoin + CO2 (R02948, EC 4.1.1.5). Catalysed by acetolactate decarboxylase: AF91_04685.
